Lysine metabolism in Streptococcus agalactiae LMG 15089
Subsystem of AGORA2 Streptococcus agalactiae LMG 15089, a genome-scale metabolic model of Streptococcus agalactiae LMG 15089, version 2.01. It holds 7 reactions and 5 genes.

reaction | equation | compartment | EC | gene rule | PMID
ACCOALYS2: Lysine biosynthesis AAA pathway 2/AcetylCoA to Lysine | N2-Acetyl-L-aminoadipyl-delta-phosphate + Nicotinamide adenine dinucleotide phosphate - reduced → N2-Acetyl-L-aminoadipate semialdehyde + Nicotinamide adenine dinucleotide phosphate + hydrogenphosphate | cytosol | - | WP_000542446.1 or SAG0085_RS117795 | -
ACEDIPIT: Acetyl-L,L-diaminopimelate aminotransferase | 2-Oxoglutarate + N6-Acetyl-LL-2,6-diaminoheptanedioate ⇌ N Acetyl L 2 amino 6 oxopimelate + L-glutamate | cytosol | 2.6.1.- | SAG0085_RS112775 | -
CELYSOR: N2-(D-1-carboxylethyl)-L-lysine:NADP+ oxidoreductase (L-lysine-forming) | Water + Lysopine + Nicotinamide adenine dinucleotide phosphate ⇌ proton + L-lysine + Nicotinamide adenine dinucleotide phosphate - reduced + Pyruvate | cytosol | - | WP_001865901.1 or SAG0085_RS112540 | -
DHDPS: dihydrodipicolinate synthase | L-Aspartate 4-semialdehyde + Pyruvate → 2,3-Dihydrodipicolinate + 2 Water + proton | cytosol | 4.3.3.7 | - | -
DHDPRy: dihydrodipicolinate reductase (NADPH) | 2,3-Dihydrodipicolinate + proton + Nicotinamide adenine dinucleotide phosphate - reduced → Nicotinamide adenine dinucleotide phosphate + 2,3,4,5-Tetrahydrodipicolinate | cytosol | 1.3.1.26 | - | -
L2A6OD2s: 2,3,4,5-Tetrahydrodipicolinate conversion to L-2-Amino-6-oxopimelate (spontaneous) | Water + proton + 2,3,4,5-Tetrahydrodipicolinate → L-2-Amino-6-oxopimelate | cytosol | - | - | -
L2A6ODs: L-2-Amino-6-oxopimelate conversion to 2,3,4,5-Tetrahydrodipicolinate (spontaneous) | L-2-Amino-6-oxopimelate → Water + proton + 2,3,4,5-Tetrahydrodipicolinate | cytosol | - | - | -